Reactions with no subsystem in an organism or community that the file does not name
Subsystem of GCF_001421705 (apachecolab/GEM-Generation-Pipeline), a genome-scale metabolic model of an organism or community that the file does not name. It holds 19 reactions and 18 genes.

1. Phosphoadenylyl selenate reductase  thioredoxin (ADSELR)
   3'-Phosphoadenylylselenate + Reduced thioredoxin → 2 H+ + Adenosine 3',5'-bisphosphate + Selenite + Oxidized thioredoxin  (cytosol)
   Genes: WP_055836723.1 or WP_055842761.1

2. Creatinine amidohydrolase (CRTNh), EC 3.5.2.10
   Creatinine + H2O → Creatine cytosol  (cytosol)
   Genes: WP_055841772.1

3. Cytosine deaminase (CSND_1)
   Cytosine + H2O → Ammonia + Uracil  (cytosol)
   Genes: WP_055835846.1

4. Cyanate aminohydrolase (CYNTAH_1)
   Cyanate + 2 H+ + Bicarbonate → 2 CO2 + Ammonia  (cytosol)
   Genes: WP_055841738.1

5. Dihydromonapterin reductase (DHMPTRx)
   Dihydromonapterin + H+ + NADH → NAD+ + Tetrahydromonapterin  (cytosol)
   Genes: WP_055837188.1

6. FGFT
   N2-Formyl-N1-(5-phospho-D-ribosyl)glycinamide + 2 H+ + 5,6,7,8-Tetrahydrofolate → N1-(5-Phospho-D-ribosyl)glycinamide + H2O + 5,10-Methenyltetrahydrofolate  (cytosol)
   Genes: WP_055836425.1

7. Carboxylic acid dissociation (H2CO3D2)
   H+ + Bicarbonate ⇌ Carbonic acid  (cytosol)
   Genes: none (spontaneous)

8. 2--hydroxyphenylacetate hydroxylase (HPHACA)
   2-Hydroxyphenylacetate + H+ + NADH + O2 → H2O + Homogentisate + NAD+  (cytosol)

9. 2C-methyl-D-erythritol 2,4 cyclodiphosphate dehydratase (FRDX) (MECDPDH3_syn)
   2-C-methyl-D-erythritol 2,4-cyclodiphosphate + 2 Reduced ferredoxin + H+ → 2 Oxidized ferredoxin + 1-hydroxy-2-methyl-2-(E)-butenyl 4-diphosphate + H2O  (cytosol)
   Genes: WP_055838739.1

10. NADH peroxidase (NADHPO), EC 1.11.1.1
   Hydrogen peroxide + H+ + NADH → 2 H2O + NAD+  (cytosol)
   Genes: WP_055842017.1 and WP_055842021.1

11. L-phenylalanine oxidoreductase (decarboxylating) (PHEOR)
   O2 + L-Phenylalanine → CO2 + H2O + 2 Phenylacetamide  (cytosol)

12. L-threonine deaminase (THRD_L_1)
   L-Threonine → 2-Oxobutanoate + H+ + Ammonia  (cytosol)
   Genes: WP_055840512.1

13. 2-aceto-2-hydroxybutanoate synthase (ACHBS2)
   2-(alpha-Hydroxyethyl)thiamine diphosphate + 2-Oxobutanoate → (S)-2-Aceto-2-hydroxybutanoate + H+ + Thiamine diphosphate  (cytosol)
   Genes: WP_055841998.1

14. Pyruvate acetaldehydetransferase (decarboxylating) (ACLSa_1)
   2 H+ + Pyruvate + Thiamine diphosphate → 2-(alpha-Hydroxyethyl)thiamine diphosphate + CO2  (cytosol)
   Genes: WP_055841998.1

15. Acetolactate synthase (ACLSb_1)
   2-(alpha-Hydroxyethyl)thiamine diphosphate + Pyruvate → (S)-2-Acetolactate + H+ + Thiamine diphosphate  (cytosol)
   Genes: WP_055841998.1

16. Biomass reaction (Growth)
   0.000223 10-Formyltetrahydrofolate + 0.513689 L-Alanine + 0.000223 S-Adenosyl-L-methionine + 0.295792 L-Arginine + 0.241055 L-Asparagine + 0.241055 L-Aspartate + 54.1248 ATP + 0.005205 Calcium + 0.005205 Chloride + 0.000576 CoA + 0.0001 Co2+ + 0.133508 CTP + 0.000709 Copper + 0.09158 L-Cysteine + 0.026166 DATP + 0.027017 DCTP + 0.027017 DGTP + 0.026166 DTTP + 0.000223 FAD + 0.006715 Fe2+ + 0.007808 Iron (Fe3+) + 0.26316 L-Glutamine + 0.26316 L-Glutamate + 0.612638 Glycine + 0.215096 GTP + 48.6015 H2O + 0.094738 L-Histidine + 0.290529 L-Isoleucine + 0.195193 Potassium + 0.450531 L-Leucine + 0.343161 L-Lysine + 0.153686 L-Methionine + 0.008675 Magnesium + 0.000223 5,10-Methylenetetrahydrofolate + 0.000691 Manganese + 0.0001 Menaquinol 8 + 0.001831 NAD+ + 0.000447 NADP+ + 0.185265 L-Phenylalanine + 0.221055 L-Proline + 0.000223 Pyridoxal 5'-phosphate + 0.000223 Riboflavin C17H20N4O6 + 0.215792 L-Serine + 0.004338 Sulfate + 0.000223 5,6,7,8-Tetrahydrofolate + 0.000223 Thiamine diphosphate + 0.253687 L-Threonine + 0.056843 L-Tryptophan + 0.137896 L-Tyrosine + 0.1 Undecaprenyl-diphospho-N-acetylmuramoyl-(N-acetylglucosamine)-L-ala-D-glu-meso-2,6-diaminopimeloyl-D-ala-D-ala + 0.144104 UTP + 0.423162 L-Valine + 0.000341 Zinc → 53.95 ADP + 53.95 H+ + 53.9457 Phosphate + 0.773903 Diphosphate  (cytosol)

17. Urease (UREA_1)
   H2O + Urea → CO2 + 2 Ammonia  (cytosol)
   Genes: WP_055842484.1 and WP_055842498.1 and WP_055842501.1 and WP_055842507.1

18. Phosphoadenylyl selenate reductase  glutaredoxin (ADSELR2)
   3'-Phosphoadenylylselenate + Glutaredoxin (reduced) → Glutaredoxin (oxidized) + 2 H+ + Adenosine 3',5'-bisphosphate + Selenite  (cytosol)
   Genes: WP_055834837.1

19. Glutaredoxin reductase (GRXR), EC 1.8.4.2
   Glutaredoxin (oxidized) + 2 Reduced glutathione → Glutaredoxin (reduced) + Oxidized glutathione  (cytosol)
   Genes: WP_055834837.1 or WP_055840119.1

Genes: WP_055841998.1, WP_055836723.1, WP_055842761.1, WP_055834837.1, WP_055841772.1, WP_055835846.1, WP_055841738.1, WP_055837188.1, WP_055836425.1, WP_055840119.1, WP_055838739.1, WP_055842017.1, WP_055842021.1, WP_055840512.1, WP_055842484.1, WP_055842498.1, WP_055842501.1, WP_055842507.1